Cardiolipin Biosynthesis CL(10:0/12:0/a-15:0/18:0) (SMP0176704, PW178396)

Organism: Homo sapiens
Category: Metabolic

Description
Cardiolipin (CL) is an important component of the inner mitochondrial membrane where it constitutes about 20% of the total lipid composition. It is essential for the optimal function of numerous enzymes that are involved in mitochondrial energy metabolism (Wikipedia). Cardiolipin biosynthesis occurs mainly in the mitochondria, but there also exists an alternative synthesis route for CDP-diacylglycerol that takes place in the endoplasmic reticulum. This second route may supplement this pathway. All membrane-localized enzymes are coloured dark green in the image. First, dihydroxyacetone phosphate (or glycerone phosphate) from glycolysis is used by the cytosolic enzyme glycerol-3-phosphate dehydrogenase [NAD(+)] to synthesize sn-glycerol 3-phosphate. Second, the mitochondrial outer membrane enzyme glycerol-3-phosphate acyltransferase esterifies an acyl-group to the sn-1 position of sn-glycerol 3-phosphate to form 1-acyl-sn-glycerol 3-phosphate (lysophosphatidic acid or LPA). Third, the enzyme 1-acyl-sn-glycerol-3-phosphate acyltransferase converts LPA into phosphatidic acid (PA or 1,2-diacyl-sn-glycerol 3-phosphate) by esterifying an acyl-group to the sn-2 position of the glycerol backbone. PA is then transferred to the inner mitochondrial membrane to continue cardiolipin synthesis. Fourth, magnesium-dependent phosphatidate cytidylyltransferase catalyzes the conversion of PA into CDP-diacylglycerol. Fifth, CDP-diacylglycerol--glycerol-3-phosphate 3-phosphatidyltransferase synthesizes phosphatidylglycerophosphate (PGP). Sixth, phosphatidylglycerophosphatase and protein-tyrosine phosphatase dephosphorylates PGP to form phosphatidylglycerol (PG). Last, cardiolipin synthase catalyzes the synthesis of cardiolipin by transferring a phosphatidyl group from a second CDP-diacylglycerol to PG. It requires a divalent metal cation cofactor.

Proteins
Glycerol-3-phosphate dehydrogenase [NAD(+)], cytoplasmic (GPD1, P21695); 1-Acyl-sn-glycerol-3-phosphate acyltransferase epsilon (AGPAT5, Q9NUQ2); Phosphatidate cytidylyltransferase 2 (CDS2, O95674); CDP-diacylglycerol--glycerol-3-phosphate 3-phosphatidyltransferase, mitochondrial (PGS1, Q32NB8); Phosphatidylglycerophosphatase and protein-tyrosine phosphatase 1 (PTPMT1, Q8WUK0); Cardiolipin synthase (CRLS1, Q9UJA2); Glycerol-3-phosphate acyltransferase

Genes in the diagram
GPAM

Metabolites
CDP-DG(10:0/12:0); Coenzyme A; Cytidine monophosphate; Cytidine triphosphate; Decanoyl-CoA; Dihydroxyacetone phosphate; Glycerol 3-phosphate; Hydrogen Ion; Lauroyl-CoA; LysoPA(10:0/0:0); NAD; NADH; PA(10:0/12:0); PG(16:0/16:0); PGP(10:0/12:0); Phosphate; Pyrophosphate; Water

Reactions among these elements
1. Dihydroxyacetone phosphate + NADH => Glycerol 3-phosphate + NAD; catalysed by Glycerol-3-phosphate dehydrogenase [NAD(+)], cytoplasmic (GPD1)
2. Decanoyl-CoA + Glycerol 3-phosphate => Coenzyme A + LysoPA(10:0/0:0); catalysed by Glycerol-3-phosphate acyltransferase (GPAM), glycerol-3-phosphate acyltransferase
3. LysoPA(10:0/0:0) + Lauroyl-CoA => Coenzyme A + PA(10:0/12:0); catalysed by 1-Acyl-sn-glycerol-3-phosphate acyltransferase epsilon

References
PMID 16678169, PMID 21173190, PMID 22409430, PMID 18238778, PMID 16460752, PMID 24549054, PMID 7772607, PMID 14702039, PMID 17974005